UDP-N-acetylmuramoyl-pentapeptide biosynthesis I (meso-diaminopimelate containing) in Pseudoflavonifractor capillosus ATCC 29799
Subsystem of Generated by homology with MetaCyc database (JunGeng/Microbiota-D3), a genome-scale metabolic model of Pseudoflavonifractor capillosus ATCC 29799. It holds 7 reactions and 9 genes.

reaction | equation | compartment | EC | gene rule | PMID
GLUTRACE-RXN: glutamate racemase | L-glutamate <-> D-glutamate | system | 5.1.1.3 | WP_040648036.1 | -
UDP-NACMURALA-GLU-LIG-RXN: UDP-N-acetylmuramoylalanine--D-glutamate ligase;UDP-N-acetylmuramoyl-L-alaninemdashD-glutamate ligase | ATP + UDP-N-acetyl-alpha-D-muramoyl-L-alanine + D-glutamate -> ADP + H+ + phosphate + UDP-N-acetyl-alpha-D-muramoyl-L-alanyl-D-glutamate | system | 6.3.2.9 | WP_006572551.1 | -
UDP-NACMURALGLDAPLIG-RXN: UDP-N-acetylmuramoyl-L-alanyl-D-glutamatemdash2,6-diaminopimelate ligase;UDP-N-acetylmuramoyl-L-alanyl-D-glutamate--2,6-diaminopimelate ligase | ATP + meso-diaminopimelate + UDP-N-acetyl-alpha-D-muramoyl-L-alanyl-D-glutamate -> ADP + H+ + phosphate + UDP-N-acetyl-alpha-D-muramoyl-L-alanyl-gamma-D-glutamyl-meso-2,6-diaminopimelate | system | 6.3.2.13 | WP_006574894.1 or WP_040646160.1 | -
DALADALALIG-RXN: D-alanine-D-alanine ligase;D-alaninemdashD-alanine ligase;D-alanine--D-alanine ligase;D-alanine:D-alanine ligase | ATP + 2 D-alanine -> ADP + D-alanyl-D-alanine + H+ + phosphate | system | 6.3.2.4 | WP_006574372.1 | -
UDPNACETYLGLUCOSAMENOLPYRTRANS-RXN: UDP-N-acetylglucosamine 1-carboxyvinyltransferase;UDP-N-acetylglucosamine enolpyruvyl transferase | phosphoenolpyruvate + UDP-N-acetyl-alpha-D-glucosamine -> phosphate + UDP-N-acetyl-alpha-D-glucosamine-enolpyruvate | system | 2.5.1.7 | WP_006574898.1 or WP_040646038.1 | -
UDPNACETYLMURAMATEDEHYDROG-RXN: UDP-N-acetylenolpyruvylglucosamine reductase;UDP-N-acetylenolpyruvoylglucosamine reductase | NADPH + H+ + UDP-N-acetyl-alpha-D-glucosamine-enolpyruvate -> NADP+ + UDP-N-acetyl-alpha-D-muramate | system | 1.3.1.98 | WP_006574031.1 | -
UDP-NACMUR-ALA-LIG-RXN: UDP-N-acetylmuramatemdashL-alanine ligase;UDP-N-acetylmuramate--L-alanine ligase;UDP-N-acetylmuramoyl--L-alanine ligase | ATP + L-alanine + UDP-N-acetyl-alpha-D-muramate -> ADP + UDP-N-acetyl-alpha-D-muramoyl-L-alanine + H+ + phosphate | system | 6.3.2.8 | WP_040646914.1 | -

Genes: WP_040648036.1, WP_006574372.1, WP_006574031.1, WP_006574898.1, WP_040646038.1, WP_006574894.1, WP_040646160.1, WP_006572551.1, WP_040646914.1